Citrate cycle (TCA cycle) - Corynebacterium pseudotuberculosis C231
KEGG pathway cpq00020
Organism: Corynebacterium pseudotuberculosis C231 (Prokaryotes > Bacteria > Actinomycetota > Corynebacterium)
The steps and any description are KEGG's general ones. This genome's genes are matched to them by orthology.
Class: Metabolism > Carbohydrate metabolism

The citrate cycle (TCA cycle, Krebs cycle) is an important aerobic pathway for the final steps of the oxidation of carbohydrates and fatty acids. The cycle starts with acetyl-CoA, the activated form of acetate, derived from glycolysis and pyruvate oxidation for carbohydrates and from beta oxidation of fatty acids. The two-carbon acetyl group in acetyl-CoA is transferred to the four-carbon compound of oxaloacetate to form the six-carbon compound of citrate. In a series of reactions two carbons in citrate are oxidized to CO2 and the reaction pathway supplies NADH for use in the oxidative phosphorylation and other metabolic processes. The pathway also supplies important precursor metabolites including 2-oxoglutarate. At the end of the cycle the remaining four-carbon part is transformed back to oxaloacetate. According to the genome sequence data, many organisms seem to lack genes for the full cycle, but contain genes for specific segments.

## Citrate cycle (TCA cycle, Krebs cycle) (module M00009, complete in this genome)
1. Acetyl-CoA + Oxaloacetate <=> Citrate. Citrate + CoA <=> Acetyl-CoA + H2O + Oxaloacetate (R00351, EC 2.3.3.1). Catalysed by citrate synthase: CPC231_03050.
2. Citrate <=> Isocitrate. Citrate <=> cis-Aconitate + H2O (R01325, EC 4.2.1.3). Catalysed by aconitate hydratase: acnA (CPC231_05440). Then: Isocitrate <=> cis-Aconitate + H2O (R01900, EC 4.2.1.3). Catalysed by aconitate hydratase: acnA. Alternatively: Citrate <=> Isocitrate (R01324, EC 4.2.1.3). Catalysed by aconitate hydratase: acnA.
3. Isocitrate => 2-Oxoglutarate. Isocitrate + NADP+ <=> Oxalosuccinate + NADPH + H+ (R01899, EC 1.1.1.42). Catalysed by isocitrate dehydrogenase: CPC231_02320. Then: Oxalosuccinate <=> 2-Oxoglutarate + CO2 (R00268, EC 1.1.1.42). Catalysed by isocitrate dehydrogenase: CPC231_02320. Alternatively: Isocitrate + NADP+ <=> 2-Oxoglutarate + CO2 + NADPH + H+ (R00267, EC 1.1.1.42). Catalysed by isocitrate dehydrogenase: CPC231_02320.
4. 2-Oxoglutarate + Enzyme N6-(lipoyl)lysine => [Dihydrolipoyllysine-residue succinyltransferase] S-succinyldihydrolipoyllysine. 2-Oxoglutarate + Thiamin diphosphate <=> 3-Carboxy-1-hydroxypropyl-ThPP + CO2 (R00621, EC 1.2.4.2). Catalysed by multifunctional 2-oxoglutarate metabolism enzyme: CPC231_04010. Then: 3-Carboxy-1-hydroxypropyl-ThPP + Enzyme N6-(lipoyl)lysine <=> [Dihydrolipoyllysine-residue succinyltransferase] S-succinyldihydrolipoyllysine + Thiamin diphosphate (R03316, EC 1.2.4.2). Catalysed by multifunctional 2-oxoglutarate metabolism enzyme: CPC231_04010. Alternatively: 2-Oxoglutarate + Enzyme N6-(lipoyl)lysine <=> [Dihydrolipoyllysine-residue succinyltransferase] S-succinyldihydrolipoyllysine + CO2 (R01700, EC 1.2.4.2). Catalysed by multifunctional 2-oxoglutarate metabolism enzyme: CPC231_04010.
5. [Dihydrolipoyllysine-residue succinyltransferase] S-succinyldihydrolipoyllysine <=> Succinyl-CoA + Enzyme N6-(dihydrolipoyl)lysine. Succinyl-CoA + Enzyme N6-(dihydrolipoyl)lysine <=> CoA + [Dihydrolipoyllysine-residue succinyltransferase] S-succinyldihydrolipoyllysine (R02570, EC 2.3.1.61). Catalysed by multifunctional 2-oxoglutarate metabolism enzyme: CPC231_04010.
6. Enzyme N6-(dihydrolipoyl)lysine <=> Enzyme N6-(lipoyl)lysine. Enzyme N6-(dihydrolipoyl)lysine + NAD+ <=> Enzyme N6-(lipoyl)lysine + NADH + H+ (R07618, EC 1.8.1.4). Catalysed by dihydrolipoyl dehydrogenase: lpdA (CPC231_01235).
7. Succinyl-CoA <=> Succinate. Succinyl-CoA + Acetate <=> Acetyl-CoA + Succinate (R10343, EC 2.8.3.18). Catalysed by succinyl-CoA:acetate CoA-transferase: CPC231_08645.
8. Succinate <=> Fumarate. Quinone + Succinate <=> Hydroquinone + Fumarate (R02164, EC 1.3.5.1). Catalysed by succinate dehydrogenase flavoprotein subunit: sdhA (CPC231_01250); succinate dehydrogenase iron-sulfur subunit: CPC231_01255; succinate dehydrogenase cytochrome b subunit: CPC231_01245.
9. Fumarate <=> (S)-Malate. (S)-Malate <=> Fumarate + H2O (R01082, EC 4.2.1.2). Catalysed by fumarate hydratase, class II: CPC231_03705.
10. (S)-Malate => Oxaloacetate. (S)-Malate + NAD+ <=> Oxaloacetate + NADH + H+ (R00342, EC 1.1.1.37). Catalysed by malate dehydrogenase: CPC231_08030. Alternatively: (S)-Malate + Quinone <=> Oxaloacetate + Hydroquinone (R00361, EC 1.1.5.4). Catalysed by malate dehydrogenase (quinone): mqo (CPC231_06535).

## Further reactions
Pyruvate + Thiamin diphosphate => 2-(alpha-Hydroxyethyl)thiamine diphosphate. Pyruvate + Thiamin diphosphate <=> 2-(alpha-Hydroxyethyl)thiamine diphosphate + CO2 (R00014, EC 1.2.4.1). Catalysed by pyruvate dehydrogenase E1 component: aceE (CPC231_07550).
2-(alpha-Hydroxyethyl)thiamine diphosphate + Enzyme N6-(lipoyl)lysine <=> [Dihydrolipoyllysine-residue acetyltransferase] S-acetyldihydrolipoyllysine + Thiamin diphosphate (R03270, EC 1.2.4.1). Catalysed by pyruvate dehydrogenase E1 component: aceE.
Oxaloacetate => Phosphoenolpyruvate. GTP + Oxaloacetate <=> GDP + Phosphoenolpyruvate + CO2 (R00431, EC 4.1.1.32). Catalysed by phosphoenolpyruvate carboxykinase (GTP): CPC231_09810.
Oxaloacetate => Phosphoenolpyruvate. ITP + Oxaloacetate <=> IDP + Phosphoenolpyruvate + CO2 (R00726, EC 4.1.1.32). Catalysed by phosphoenolpyruvate carboxykinase (GTP): CPC231_09810.
Pyruvate => Oxaloacetate. ATP + Pyruvate + HCO3- <=> ADP + Orthophosphate + Oxaloacetate (R00344, EC 6.4.1.1). Catalysed by pyruvate carboxylase: CPC231_02405.

## Modules complete in this genome
Citrate cycle, first carbon oxidation, oxaloacetate => 2-oxoglutarate (M00010)
Citrate cycle, second carbon oxidation, 2-oxoglutarate => oxaloacetate (M00011)
Gluconeogenesis, oxaloacetate => fructose-6P (M00003)
Citrate cycle (TCA cycle, Krebs cycle) (M00009)
